Glycolysis / Gluconeogenesis in Pseudopropionibacterium propionicum F0230a
Subsystem of EMBL GEMs Pseudopropionibacterium propionicum F0230a, a genome-scale metabolic model of Pseudopropionibacterium propionicum F0230a. It holds 26 reactions and 33 genes.
The model file names no subsystems; reactions are grouped by the subsystem or pathway that their identifiers have in BiGG, VMH, KEGG or MetaCyc, so a group may be only a fragment of its pathway.

1. Alcohol dehydrogenase (ethanol, NADP), EC 1.1.1.1, 1.1.1.184, 1.1.1.2
   Ethanol + NADP+ <-> Acetaldehyde + H+ + NADPH  (cytosol)
   Genes: EL272_RS10980

2. Enolase, EC 4.2.1.11
   D-Glycerate 2-phosphate <-> H2O + Phosphoenolpyruvate  (cytosol)
   Genes: WP_014845702.1

3. Pyruvate kinase, EC 2.7.1.40
   ADP + H+ + Phosphoenolpyruvate -> ATP + Pyruvate  (cytosol)
   Genes: WP_014846518.1 or pyk

4. L-lactate dehydrogenase, EC 1.1.1.27
   L-Lactate + NAD+ <-> H+ + NADH + Pyruvate  (cytosol)
   Genes: EL272_RS02725

5. Pyruvate dehydrogenase, EC 2.3.1.12
   CoA + NAD+ + Pyruvate -> Acetyl-CoA + CO2 + NADH  (cytosol)
   Genes: WP_014847094.1 and WP_041696429.1 and WP_095532215.1

6. Pyruvate-ferredoxin oxidoreductase, EC 1.2.7.1, 1.2.7.11
   CoA + Pyruvate + 2 Oxidized ferredoxin -> Acetyl-CoA + CO2 + H+ + 2 Reduced ferredoxin  (cytosol)
   Genes: nifJ

7. Phosphoenolpyruvate synthase, EC 2.7.9.2
   ATP + H2O + Pyruvate -> AMP + 2 H+ + Phosphoenolpyruvate + Phosphate  (cytosol)
   Genes: WP_014847955.1

8. Glucose 6 phosphate isomerase, EC 5.3.1.9
   Beta D glucose 6 phosphate <-> D-Fructose 6-phosphate  (cytosol)

9. Fructose 6-phosphate aldolase, EC 4.1.2
   D-Fructose 6-phosphate <-> Dihydroxyacetone + Glyceraldehyde 3-phosphate  (cytosol)
   Genes: WP_014845743.1

10. Fructose-bisphosphate aldolase, EC 4.1.2.13
   D-Fructose 1,6-bisphosphate <-> Dihydroxyacetone phosphate + Glyceraldehyde 3-phosphate  (cytosol)
   Genes: WP_014845713.1 or fbaA or WP_014847960.1

11. Triose-phosphate isomerase, EC 5.3.1.1
   Dihydroxyacetone phosphate <-> Glyceraldehyde 3-phosphate  (cytosol)
   Genes: EL272_RS05005 or tpiA

12. Glyceraldehyde-3-phosphate dehydrogenase, EC 1.2.1.59
   Glyceraldehyde 3-phosphate + NAD+ + Phosphate <-> 3-Phospho-D-glyceroyl phosphate + H+ + NADH  (cytosol)
   Genes: WP_014846129.1

13. Phosphoglycerate kinase, EC 2.7.2.3
   3-Phospho-D-glycerate + ATP <-> 3-Phospho-D-glyceroyl phosphate + ADP  (cytosol)
   Genes: EL272_RS05005

14. Phosphofructokinase, EC 2.7.1.11
   ATP + D-Fructose 6-phosphate -> ADP + D-Fructose 1,6-bisphosphate + H+  (cytosol)
   Genes: WP_014845197.1 or WP_014846526.1

15. Fructose-bisphosphatase, EC 3.1.3.11
   D-Fructose 1,6-bisphosphate + H2O -> D-Fructose 6-phosphate + Phosphate  (cytosol)
   Genes: WP_014846752.1

16. Glucose-6-phosphate isomerase, EC 5.3.1.9
   D-Glucose 6-phosphate <-> D-Fructose 6-phosphate  (cytosol)
   Genes: WP_041696679.1

17. Glycine-cleavage complex, EC 1.8.1.4
   NAD+ + Dihydrolipolprotein -> H+ + NADH + Lipoylprotein  (cytosol)
   Genes: WP_041697229.1

18. PEPCK re, EC 4.1.1.32
   GTP + Oxaloacetate -> CO2 + GDP + Phosphoenolpyruvate  (cytosol)
   Genes: WP_014845966.1

19. Phosphoglycerate mutase, EC 5.4.2.12
   D-Glycerate 2-phosphate <-> 3-Phospho-D-glycerate  (cytosol)
   Genes: WP_014845777.1 or WP_014846884.1 or WP_081490283.1

20. Glucose-6-phosphate phosphatase, EC 3.1.3.9
   D-Glucose 6-phosphate + H2O -> D-Glucose + Phosphate  (cytosol)
   Genes: WP_041696017.1

21. Hexokinase (D-glucose:ATP), EC 2.7.1.2
   ATP + D-Glucose -> ADP + D-Glucose 6-phosphate + H+  (cytosol)
   Genes: WP_014845435.1 or EL272_RS01495

22. 1,4-alpha-glucan branching enzyme (glycogen -> bglycogen), EC 2.4.1.18
   Glycogen -> Branching glycogen  (cytosol)
   Genes: WP_014846727.1

23. Glycogen debranching enzyme (bglycogen -> glycogen), EC 2.4.1.18
   Branching glycogen -> Glycogen  (cytosol)
   Genes: glgX

24. Glycogen phosphorylase
   Glycogen + Phosphate -> D-Glucose 1-phosphate  (cytosol)
   Genes: glgP or WP_014846727.1

25. Glucose-1-phosphate adenylyltransferase, EC 2.7.7.27
   ATP + D-Glucose 1-phosphate + H+ -> ADPglucose + Diphosphate  (cytosol)
   Genes: glgC

26. Glycogen synthase (ADPGlc), EC 2.4.1.21
   ADPglucose -> ADP + Glycogen + H+  (cytosol)

Genes: EL272_RS10980, WP_014845702.1, WP_014845743.1, WP_014845713.1, fbaA, WP_014847960.1, WP_014846752.1, WP_041696017.1, WP_014846129.1, WP_041697229.1, WP_014846727.1, glgP, glgX, glgC, WP_014845435.1, EL272_RS01495, EL272_RS02725, WP_014847094.1, WP_041696429.1, WP_095532215.1, WP_014845966.1, WP_014845197.1, WP_014846526.1, WP_041696679.1, EL272_RS05005, WP_014845777.1, WP_014846884.1, WP_081490283.1, nifJ, WP_014847955.1, WP_014846518.1, pyk, tpiA